Lactobacillus murinus strain EF-1 (Tjmoutinho/Lactobacillus): Starch and sucrose metabolism
Organism: Ligilactobacillus murinus
12 reactions and 11 genes.
The model file names no subsystems; reactions are grouped by the subsystem or pathway that their identifiers have in BiGG, VMH, KEGG or MetaCyc, so a group may be only a fragment of its pathway.

reaction | equation | compartment | EC | gene rule | PMID
rxn01966_c: alpha,alpha-Trehalose:orthophosphate beta-D-glucosyltransferase | Phosphate + TRHL <-> D-Glucose + beta-D-Glucose 1-phosphate | cytosol | 2.4.1.64 | 1622_._15_._peg_._296 | -
rxn01132_c: Maltose:phosphate 1-beta-D-glucosyltransferase | Phosphate + Maltose <-> D-Glucose + beta-D-Glucose 1-phosphate | cytosol | 2.4.1.8 | 1622_._15_._peg_._296 | -
rxn00606_c: alpha,alpha-Trehalose-6-phosphate phosphoglucohydrolase | H2O + Trehalose 6-phosphate <-> D-Glucose + D-glucose-6-phosphate | cytosol | 3.2.1.122, 3.2.1.93 | 1622_._15_._peg_._250 | -
rxn05746_c: Maltodextrin glucosidase (maltotriose) | H2O + Amylotriose <-> D-Glucose + Maltose | cytosol | 2.4.1.8, 3.2.1.20 | 1622_._15_._peg_._395 | -
rxn00022_c: maltose glucohydrolase | H2O + Maltose -> 2 D-Glucose | cytosol | 3.2.1.20 | 1622_._15_._peg_._395 | -
rxn01967_c: beta-D-Glucose 1-phosphate 1,6-phosphomutase | beta-D-Glucose 1-phosphate <-> beta-D-Glucose 6-phosphate | cytosol | 5.4.2.6 | 1622_._15_._peg_._295 or 1622_._15_._peg_._295 | -
rxn00020_c: cellobiose glucohydrolase | H2O + CELB -> 2 beta-D-Glucose | cytosol | 3.2.1.21 | 1622_._15_._peg_._1448 or 1622_._15_._peg_._736 | -
rxn00607_c: Maltose-6'-phosphate 6-phosphoglucohydrolase | H2O + maltose-6-phosphate -> D-Glucose + D-glucose-6-phosphate | cytosol | 3.2.1.122 | 1622_._15_._peg_._329 | -
rxn00222_c: cellobiose glucohydrolase | H2O + CELB -> 2 D-Glucose | cytosol | 3.2.1.21, 3.2.1.74 | 1622_._15_._peg_._1448 or 1622_._15_._peg_._736 | -
rxn00577_c: sucrose:phosphate alpha-D-glucosyltransferase | Phosphate + Sucrose <-> D-Fructose + Glucose-1-phosphate | cytosol | 2.4.1.7 | 1622_._15_._peg_._445 | -
rxn00695_c: ATP:alpha-D-glucose-1-phosphate adenylyltransferase | ATP + Glucose-1-phosphate <-> PPi + ADPglucose | cytosol | 2.7.7.27 | 1622_._15_._peg_._50 and 1622_._15_._peg_._51 | -
rxn01215_c: 3-phospho-D-glyceroyl-phosphate:alpha-D-glucose-1-phosphate 6-phosphotransferase | H+ + Glucose-1-phosphate + 1,3-Bisphospho-D-glycerate <-> 3-Phosphoglycerate + alpha-D-glucose-1,6-biphosphate | cytosol | 2.7.1.106 | 1622_._15_._peg_._1925 | -